Transport [c, m] in Saccharomyces cerevisiae S288C
Subsystem of The Consensus Genome-Scale Metabolic Model of Yeast (saranicolesousa/S4WC), a genome-scale metabolic model of Saccharomyces cerevisiae S288C. It holds 133 reactions and 37 genes.

1. 3-hexaprenyl-4,5-dihydroxybenzoate transport
   3-hexaprenyl-4,5-dihydroxybenzoic acid [cytoplasm] ⇌ 3-hexaprenyl-4,5-dihydroxybenzoic acid [mitochondrion]
   Evidence: PMID 11583838
   MetaNetX MNXR94863

2. ADP/ATP transporter
   ADP [cytoplasm] + ATP [mitochondrion] ⇌ ADP [mitochondrion] + ATP [cytoplasm]
   Genes: PET9 or AAC3 or AAC1
   Evidence: PMID 22672422, 7003152, 14998997
   KEGG R00124; MetaNetX MNXR96123

3. aspartate-glutamate transporter
   L-aspartate [mitochondrion] + L-glutamate [cytoplasm] → L-aspartate [cytoplasm] + L-glutamate [mitochondrion]
   Genes: AGC1
   Evidence: PMID 14622413
   MetaNetX MNXR96083

4. carnithine-acetylcarnithine carrier
   (R)-carnitine [mitochondrion] + O-acetylcarnitine [cytoplasm] → (R)-carnitine [cytoplasm] + O-acetylcarnitine [mitochondrion]
   Genes: CRC1
   MetaNetX MNXR96898

5. coenzyme A transport
   coenzyme A [cytoplasm] → coenzyme A [mitochondrion]
   Genes: LEU5
   Evidence: PMID 11158296
   MetaNetX MNXR96815

6. CTP transport
   CMP [mitochondrion] + CTP [cytoplasm] + H+ [cytoplasm] → CMP [cytoplasm] + CTP [mitochondrion] + H+ [mitochondrion]
   Genes: RIM2
   Evidence: PMID 16844075

7. CTP/CMP antiport
   CMP [mitochondrion] + CTP [cytoplasm] + 2 H+ [cytoplasm] → CMP [cytoplasm] + CTP [mitochondrion] + 2 H+ [mitochondrion]
   Genes: RIM2
   Evidence: PMID 16194150
   MetaNetX MNXR96947

8. D-lactate transport
   (R)-lactate [cytoplasm] + H+ [cytoplasm] → (R)-lactate [mitochondrion] + H+ [mitochondrion]
   Evidence: PMID 14871487
   MetaNetX MNXR97838

9. D-lactate/pyruvate antiport
   (R)-lactate [cytoplasm] + pyruvate [mitochondrion] ⇌ (R)-lactate [mitochondrion] + pyruvate [cytoplasm]
   Evidence: PMID 14871487
   MetaNetX MNXR97839

10. pyruvate transport
   H+ [cytoplasm] + pyruvate [cytoplasm] → H+ [mitochondrion] + pyruvate [mitochondrion]
   Genes: (MPC1 and MPC3) or (MPC1 and MPC2)
   Evidence: PMID 22628558
   MetaNetX MNXR103385

11. fadH2 transport
   FADH2 [mitochondrion] → FADH2 [cytoplasm]
   Genes: FLX1
   Evidence: PMID 8631763
   MetaNetX MNXR99212

12. GTP/GDP translocase
   GDP [mitochondrion] + GTP [cytoplasm] + H+ [cytoplasm] → GDP [cytoplasm] + GTP [mitochondrion] + H+ [mitochondrion]
   Genes: GGC1
   Evidence: PMID 14998997
   MetaNetX MNXR100461

13. iron (II) transport
   iron(2+) [cytoplasm] → iron(2+) [mitochondrion]
   Genes: MRS3 or MRS4
   Evidence: PMID 9660806
   MetaNetX MNXR99505

14. isopentenyl diphosphate transport
   isopentenyl diphosphate [cytoplasm] ⇌ isopentenyl diphosphate [mitochondrion]
   Evidence: PMID 11583838
   MetaNetX MNXR100876

15. L-glutamate transport
   L-glutamate [cytoplasm] → L-glutamate [mitochondrion]
   Genes: AGC1
   Evidence: PMID 14622413
   MetaNetX MNXR100301

16. L-lactate transport
   (S)-lactate [cytoplasm] ⇌ (S)-lactate [mitochondrion]
   Genes: JEN1
   Evidence: PMID 17761666
   MetaNetX MNXR100999

17. NAD transport
   NAD [cytoplasm] → NAD [mitochondrion]
   Genes: YEA6 or YIA6
   Evidence: PMID 16291748, 9169870
   MetaNetX MNXR101900

18. NAD transport
   dAMP [mitochondrion] + NAD [cytoplasm] → dAMP [cytoplasm] + NAD [mitochondrion]
   Genes: YIA6
   Evidence: PMID 16291748

19. NAD transport
   AMP [mitochondrion] + NAD [cytoplasm] → AMP [cytoplasm] + NAD [mitochondrion]
   Genes: YIA6
   Evidence: PMID 16291748

20. NAD transport
   dGMP [mitochondrion] + NAD [cytoplasm] → dGMP [cytoplasm] + NAD [mitochondrion]
   Genes: YIA6
   Evidence: PMID 16291748

21. ornithine transport
   H+ [cytoplasm] + ornithine [mitochondrion] → H+ [mitochondrion] + ornithine [cytoplasm]
   Genes: ORT1
   Evidence: PMID 10428783
   MetaNetX MNXR102225

22. oxaloacetate transport
   H+ [cytoplasm] + oxaloacetate [cytoplasm] → H+ [mitochondrion] + oxaloacetate [mitochondrion]
   Genes: OAC1
   MetaNetX MNXR102102

23. oxaloacetate/sulphate antiport, mitochondrial
   oxaloacetate [cytoplasm] + sulphate [mitochondrion] ⇌ oxaloacetate [mitochondrion] + sulphate [cytoplasm]
   Genes: OAC1

24. malate/sulphate antiport, mitochondrial
   (S)-malate [cytoplasm] + sulphate [mitochondrion] ⇌ (S)-malate [mitochondrion] + sulphate [cytoplasm]
   Genes: OAC1

25. citrate transport
   (S)-malate [mitochondrion] + citrate [cytoplasm] ⇌ (S)-malate [cytoplasm] + citrate [mitochondrion]
   Genes: CTP1
   MetaNetX MNXR96753

26. malate transport
   (S)-malate [cytoplasm] + phosphate [mitochondrion] → (S)-malate [mitochondrion] + phosphate [cytoplasm]
   Genes: DIC1
   MetaNetX MNXR101374

27. oxoglutarate/malate exchange
   (S)-malate [cytoplasm] + 2-oxoglutarate [mitochondrion] → (S)-malate [mitochondrion] + 2-oxoglutarate [cytoplasm]
   Genes: ODC2 or ODC1
   Evidence: PMID 16844075
   MetaNetX MNXR95659

28. 2-oxoadipate and 2-oxoglutarate transport
   2-oxoadipic acid [mitochondrion] + 2-oxoglutarate [cytoplasm] ⇌ 2-oxoadipic acid [cytoplasm] + 2-oxoglutarate [mitochondrion]
   Genes: ODC2 or ODC1
   Evidence: PMID 16844075, 11013234
   MetaNetX MNXR94819

29. AKG transporter, mitochonrial
   2-oxoglutarate [cytoplasm] + citrate [mitochondrion] ⇌ 2-oxoglutarate [mitochondrion] + citrate [cytoplasm]
   Genes: YHM2
   Evidence: PMID 20371607
   MetaNetX MNXR95654

30. citrate transport
   citrate [cytoplasm] + phosphoenolpyruvate [mitochondrion] ⇌ citrate [mitochondrion] + phosphoenolpyruvate [cytoplasm]
   Genes: CTP1
   MetaNetX MNXR96754

31. citrate transport
   citrate [cytoplasm] + isocitrate [mitochondrion] ⇌ citrate [mitochondrion] + isocitrate [cytoplasm]
   Genes: CTP1
   MetaNetX MNXR96755

32. pentaprenyl diphosphate transport
   pentaprenyl diphosphate [cytoplasm] ⇌ pentaprenyl diphosphate [mitochondrion]
   Evidence: PMID 11583838
   MetaNetX MNXR102483

33. phosphate transport
   H+ [cytoplasm] + phosphate [cytoplasm] → H+ [mitochondrion] + phosphate [mitochondrion]
   Genes: PIC2 or MIR1
   MetaNetX MNXR102872

34. S-adenosyl-L-methionine transport
   S-adenosyl-L-methionine [cytoplasm] ⇌ S-adenosyl-L-methionine [mitochondrion]
   Genes: PET8
   Evidence: PMID 14609944
   MetaNetX MNXR95809

35. succinate transport
   phosphate [mitochondrion] + succinate [cytoplasm] → phosphate [cytoplasm] + succinate [mitochondrion]
   Genes: DIC1
   MetaNetX MNXR104626

36. succinate-fumarate transport
   fumarate [mitochondrion] + succinate [cytoplasm] → fumarate [cytoplasm] + succinate [mitochondrion]
   Genes: SFC1
   Evidence: PMID 9395087
   MetaNetX MNXR104633

37. thiamine diphosphate transport
   TDP [cytoplasm] → TDP [mitochondrion]
   Genes: TPC1
   Evidence: PMID 12411483
   MetaNetX MNXR104824

38. UTP transport
   FMN [mitochondrion] + H+ [cytoplasm] + UMP [mitochondrion] + UTP [cytoplasm] → FMN [cytoplasm] + H+ [mitochondrion] + UMP [cytoplasm] + UTP [mitochondrion]
   Genes: RIM2
   Evidence: PMID 16844075

39. UTP/UMP antiport
   2 H+ [cytoplasm] + UMP [mitochondrion] + UTP [cytoplasm] → 2 H+ [mitochondrion] + UMP [cytoplasm] + UTP [mitochondrion]
   Genes: RIM2
   Evidence: PMID 16194150
   MetaNetX MNXR105175

40. 2-dehydro-3-deoxy-D-arabino-heptonate7-phohsphate transport
   7-phospho-2-dehydro-3-deoxy-D-arabino-heptonic acid [cytoplasm] ⇌ 7-phospho-2-dehydro-3-deoxy-D-arabino-heptonic acid [mitochondrion]
   MetaNetX MNXR94782

41. 2-dehydropantoate transport
   2-dehydropantoate [cytoplasm] ⇌ 2-dehydropantoate [mitochondrion]
   MetaNetX MNXR94793

42. 2-isopropylmalate transport
   2-isopropylmalate [cytoplasm] ⇌ 2-isopropylmalate [mitochondrion]
   Genes: OAC1

43. 2-methyl-1-butanol transport
   2-methylbutanol [cytoplasm] ⇌ 2-methylbutanol [mitochondrion]
   MetaNetX MNXR94810

44. 2-methylbutanal transport
   2-methylbutanal [cytoplasm] ⇌ 2-methylbutanal [mitochondrion]
   MetaNetX MNXR94809

45. 2-methylpropanal transport
   isobutyraldehyde [cytoplasm] ⇌ isobutyraldehyde [mitochondrion]
   MetaNetX MNXR94812

46. 2-oxobutanoate transporter
   2-oxobutanoate [cytoplasm] ⇌ 2-oxobutanoate [mitochondrion]
   Genes: AQR1 or JEN1
   MetaNetX MNXR94814

47. 2-phenylethanol transport
   2-phenylethanol [mitochondrion] ⇌ 2-phenylethanol [cytoplasm]
   MetaNetX MNXR94828

48. 3-carboxy-4-methyl-2-oxopentanoate transport
   (2S)-2-isopropyl-3-oxosuccinate [cytoplasm] ⇌ (2S)-2-isopropyl-3-oxosuccinate [mitochondrion]
   MetaNetX MNXR94859

49. 3-methyl-2-oxopentanoate transport
   (S)-3-methyl-2-oxopentanoate [cytoplasm] ⇌ (S)-3-methyl-2-oxopentanoate [mitochondrion]
   MetaNetX MNXR94926

50. 3-methylbutanal transport
   3-methylbutanal [cytoplasm] ⇌ 3-methylbutanal [mitochondrion]
   MetaNetX MNXR137944
   Note: MetaNetX ID curated (PR #220)

51. 3-octaprenyl-4-hydroxybenzoate transport
   3-hexaprenyl-4-hydroxybenzoic acid [cytoplasm] ⇌ 3-hexaprenyl-4-hydroxybenzoic acid [mitochondrion]
   MetaNetX MNXR94966

52. 4-aminobenzoate transport
   4-aminobenzoate [cytoplasm] ⇌ 4-aminobenzoate [mitochondrion]
   MetaNetX MNXR94995

53. 4-aminobutanal transport
   4-aminobutanal [cytoplasm] ⇌ 4-aminobutanal [mitochondrion]
   MetaNetX MNXR94992

54. 4-aminobutyrate transport
   gamma-aminobutyrate [cytoplasm] ⇌ gamma-aminobutyrate [mitochondrion]
   MetaNetX MNXR94993

55. 4-hydroxy-2-oxoglutarate transport
   4-hydroxy-2-oxoglutarate [cytoplasm] ⇌ 4-hydroxy-2-oxoglutarate [mitochondrion]
   MetaNetX MNXR95001

56. 4-hydroxybenzoate transport
   4-hydroxybenzoate [cytoplasm] ⇌ 4-hydroxybenzoate [mitochondrion]
   MetaNetX MNXR95013

57. 5-aminolevulinate transport
   5-aminolevulinate [cytoplasm] ⇌ 5-aminolevulinate [mitochondrion]
   MetaNetX MNXR95062

58. acetaldehyde transport
   acetaldehyde [mitochondrion] ⇌ acetaldehyde [cytoplasm]
   MetaNetX MNXR95212

59. adenine transport
   adenine [cytoplasm] ⇌ adenine [mitochondrion]
   MetaNetX MNXR95445

60. adenosine 3',5'-bisphosphate transport
   adenosine 3',5'-bismonophosphate [cytoplasm] ⇌ adenosine 3',5'-bismonophosphate [mitochondrion]
   Genes: MRX21
   MetaNetX MNXR102382

61. arginine transport
   H+ [cytoplasm] + L-arginine [cytoplasm] → H+ [mitochondrion] + L-arginine [mitochondrion]
   Genes: RTC2
   Evidence: PMID 9874237
   MetaNetX MNXR95953

62. asparagine transport
   L-asparagine [cytoplasm] → L-asparagine [mitochondrion]
   Genes: GNP1
   MetaNetX MNXR96069

63. CO2 transport
   carbon dioxide [cytoplasm] ⇌ carbon dioxide [mitochondrion]
   MetaNetX MNXR96810

64. D-erythrose 4-phosphate transport
   D-erythrose 4-phosphate [cytoplasm] ⇌ D-erythrose 4-phosphate [mitochondrion]
   MetaNetX MNXR97843

65. dhnpt transport
   7,8-dihydroneopterin [cytoplasm] ⇌ 7,8-dihydroneopterin [mitochondrion]

66. dihydrofolate transport
   dihydrofolic acid [cytoplasm] ⇌ dihydrofolic acid [mitochondrion]
   MetaNetX MNXR97404

67. dihydropteroate transport
   7,8-dihydropteroate [cytoplasm] ⇌ 7,8-dihydropteroate [mitochondrion]
   MetaNetX MNXR142733
   Note: MetaNetX ID curated (PR #220)

68. dihydroxyacetone phosphate transport
   dihydroxyacetone phosphate [mitochondrion] ⇌ dihydroxyacetone phosphate [cytoplasm]
   Evidence: PMID 22672422
   MetaNetX MNXR97366

69. ethanol transport, mitochondrial
   ethanol [cytoplasm] ⇌ ethanol [mitochondrion]
   MetaNetX MNXR97980

70. farnesyl diphosphate transport
   farnesyl diphosphate [cytoplasm] ⇌ farnesyl diphosphate [mitochondrion]
   MetaNetX MNXR99646

71. formate transport
   formate [mitochondrion] → formate [cytoplasm]
   MetaNetX MNXR99620

72. glycerol-3-phosphate shuttle
   glycerol 3-phosphate [cytoplasm] ⇌ glycerol 3-phosphate [mitochondrion]
   Evidence: PMID 22672422
   MetaNetX MNXR100308

73. glycine transport
   L-glycine [cytoplasm] ⇌ L-glycine [mitochondrion]
   Genes: YMC1
   MetaNetX MNXR100371

74. glycoaldehyde transport
   glycolaldehyde [cytoplasm] ⇌ glycolaldehyde [mitochondrion]
   MetaNetX MNXR100061

75. guanine transport
   guanine [cytoplasm] ⇌ guanine [mitochondrion]
   MetaNetX MNXR100465

76. guanosine transport
   guanosine [cytoplasm] → guanosine [mitochondrion]
   MetaNetX MNXR100433

77. L-histidine transport, mitochondrial
   L-histidine [cytoplasm] → L-histidine [mitochondrion]
   Genes: RTC2
   MetaNetX MNXR100649

78. hydroxymethylglutaryl-CoA transport
   3-hydroxy-3-methylglutaryl-CoA [cytoplasm] ⇌ 3-hydroxy-3-methylglutaryl-CoA [mitochondrion]
   MetaNetX MNXR100661

79. indole-3-acetaldehyde transport
   indol-3-ylacetaldehyde [cytoplasm] ⇌ indol-3-ylacetaldehyde [mitochondrion]
   MetaNetX MNXR100791

80. indole-3-acetate transport
   indole-3-acetate [cytoplasm] ⇌ indole-3-acetate [mitochondrion]
   MetaNetX MNXR100833

81. isoamyl alcohol transport
   isoamylol [cytoplasm] ⇌ isoamylol [mitochondrion]
   MetaNetX MNXR100775

82. isobutyl alcohol transport
   isobutanol [cytoplasm] ⇌ isobutanol [mitochondrion]
   MetaNetX MNXR100780

83. L-alanine transport
   L-alanine [mitochondrion] → L-alanine [cytoplasm]
   MetaNetX MNXR95706

84. L-carnitine transport
   (R)-carnitine [mitochondrion] → (R)-carnitine [cytoplasm]
   Genes: CRC1
   MetaNetX MNXR96906

85. L-erythro-4-hydroxyglutamate transport
   erythro-4-hydroxy-L-glutamic acid [cytoplasm] ⇌ erythro-4-hydroxy-L-glutamic acid [mitochondrion]
   MetaNetX MNXR97841

86. L-isoleucine transport
   L-isoleucine [mitochondrion] → L-isoleucine [cytoplasm]
   MetaNetX MNXR100824

87. L-proline transport
   L-proline [cytoplasm] ⇌ L-proline [mitochondrion]
   MetaNetX MNXR103213

88. lysine transport
   L-lysine [cytoplasm] → L-lysine [mitochondrion]
   Genes: RTC2
   MetaNetX MNXR101269

89. methionine transport
   L-methionine [mitochondrion] → L-methionine [cytoplasm]
   Genes: GNP1
   MetaNetX MNXR101493

90. NH3 transport
   ammonium [cytoplasm] ⇌ ammonium [mitochondrion]
   MetaNetX MNXR101950

91. O-acetylcarnintine transport into mitochondria
   O-acetylcarnitine [cytoplasm] → O-acetylcarnitine [mitochondrion]
   Genes: CRC1
   MetaNetX MNXR95412

92. O2 transport
   oxygen [cytoplasm] ⇌ oxygen [mitochondrion]
   MetaNetX MNXR102090

93. panthetheine 4'-phosphate transport
   pantetheine 4'-phosphate [cytoplasm] ⇌ pantetheine 4'-phosphate [mitochondrion]
   MetaNetX MNXR102344

94. phenylacetaldehyde transport
   phenylacetaldehyde [cytoplasm] ⇌ phenylacetaldehyde [mitochondrion]
   MetaNetX MNXR102312

95. phenylalanine transport
   L-phenylalanine [cytoplasm] → L-phenylalanine [mitochondrion]
   MetaNetX MNXR102637

96. protoporphyrinogen IX transport
   protoporphyrinogen [cytoplasm] ⇌ protoporphyrinogen [mitochondrion]
   MetaNetX MNXR103127

97. PRPP transport
   PRPP [cytoplasm] ⇌ PRPP [mitochondrion]
   MetaNetX MNXR103216

98. pyrophosphate transport
   diphosphate [cytoplasm] ⇌ diphosphate [mitochondrion]
   MetaNetX MNXR103112

99. quinolinate transport
   quinolinate [cytoplasm] ⇌ quinolinate [mitochondrion]
   MetaNetX MNXR103401

100. riboflavin transport
   riboflavin [cytoplasm] → riboflavin [mitochondrion]
   MetaNetX MNXR104033

101. S-adenosyl-L-homocysteine transport
   S-adenosyl-L-homocysteine [cytoplasm] ⇌ S-adenosyl-L-homocysteine [mitochondrion]
   MetaNetX MNXR95626

102. serine transport
   L-serine [cytoplasm] ⇌ L-serine [mitochondrion]
   Genes: GNP1
   MetaNetX MNXR104354

103. threonine transport
   L-threonine [cytoplasm] → L-threonine [mitochondrion]
   Genes: GNP1
   MetaNetX MNXR104852

104. tryptophan transport
   L-tryptophan [cytoplasm] → L-tryptophan [mitochondrion]
   MetaNetX MNXR104949

105. tryptophol transport
   tryptophol [cytoplasm] ⇌ tryptophol [mitochondrion]
   MetaNetX MNXR100834

106. tyrosine transport
   L-tyrosine [cytoplasm] → L-tyrosine [mitochondrion]
   MetaNetX MNXR105002

107. valine transport
   L-valine [cytoplasm] ⇌ L-valine [mitochondrion]
   MetaNetX MNXR105190

108. water diffusion
   H2O [cytoplasm] ⇌ H2O [mitochondrion]
   MetaNetX MNXR98641

109. proton leak
   H+ [cytoplasm] → H+ [mitochondrion]
   Evidence: PMID 22672422
   MetaNetX MNXR100765

110. heme a transport
   heme a [mitochondrion] ⇌ heme a [cytoplasm]

111. Magnesium transporter MRS2, mitochondrial (RNA-splicing protein MRS2)
   Mg(2+) [cytoplasm] ⇌ Mg(2+) [mitochondrion]
   Genes: MRS2 or MFM1
   Note: added after new annotation (PR #142)

112. Iron-sulfur clusters transporter ATM1, mitochondrial
   ATP [mitochondrion] + H2O [mitochondrion] + porphyrin [mitochondrion] ⇌ ADP [mitochondrion] + H+ [mitochondrion] + phosphate [mitochondrion] + porphyrin [cytoplasm]
   Genes: ATM1
   Note: added after new annotation (PR #142)

113. N-acetyl-L-glutamate transport
   N-acetyl-L-glutamate [cytoplasm] ⇌ N-acetyl-L-glutamate [mitochondrion]
   Note: added after the Biolog update (PR #149); N-acetyl-L-glutamate_N Source

114. nicotinate transport
   H+ [cytoplasm] + nicotinate [cytoplasm] ⇌ H+ [mitochondrion] + nicotinate [mitochondrion]
   MetaNetX MNXR101858
   Note: added after Gapfilling (PR #185); seed:rxn12806; unknown transporter

115. propionyl-CoA transport
   ATP [cytoplasm] + H2O [cytoplasm] + propionyl-CoA [cytoplasm] → ADP [mitochondrion] + H+ [mitochondrion] + phosphate [mitochondrion] + propionyl-CoA [mitochondrion]
   MetaNetX MNXR106312
   Note: added after Gapfilling (PR #185); unknown transporter

116. oleate transport
   oleate [cytoplasm] ⇌ oleate [mitochondrion]
   MetaNetX MNXR99110
   Note: added after Gapfilling (PR #185); rhea:33655; unknown transporter

117. L-glutamine transport
   L-glutamine [cytoplasm] ⇌ L-glutamine [mitochondrion]
   MetaNetX MNXR100259
   Note: added after Gapfilling (PR #185); seed:rxn08625; unknown transporter

118. O-acetyl-L-serine transport
   O-acetyl-L-serine [cytoplasm] ⇌ O-acetyl-L-serine [mitochondrion]
   MetaNetX MNXR95416
   Note: added after Gapfilling (PR #185); rhea:29659;unknown transporter

119. hydrogen sulfide transport
   hydrogen sulfide [cytoplasm] ⇌ hydrogen sulfide [mitochondrion]
   MetaNetX MNXR100494
   Note: added after Gapfilling (PR #185); seed:rxn08689; unknown transporter

120. L-cysteinylglycine transport
   H+ [cytoplasm] + L-cysteinylglycine [cytoplasm] ⇌ H+ [mitochondrion] + L-cysteinylglycine [mitochondrion]
   MetaNetX MNXR97002
   Note: added after Gapfilling (PR #185); seed:rxn05529; unknown transporter

121. thiosulfate transport
   thiosulfate [cytoplasm] ⇌ thiosulfate [mitochondrion]
   MetaNetX MNXR104966
   Note: added after Gapfilling (PR #185); rhea:32807; unknown transporter

122. sulphite transport
   sulphite [cytoplasm] ⇌ sulphite [mitochondrion]
   MetaNetX MNXR104460
   Note: added after Gapfilling (PR #185); seed:rxn09260; unknown transporter

123. ethyl hexanoate transport, mitochondrial
   ethyl hexanoate [mitochondrion] ⇌ ethyl hexanoate [cytoplasm]
   Note: added for FA ester pathways (PR #190)

124. ethyl octanoate transport, mitochondrial
   ethyl octanoate [mitochondrion] ⇌ ethyl octanoate [cytoplasm]
   Note: added for FA ester pathways (PR #190)

125. ethyl butanoate transport, mitochondrial
   ethyl butanoate [mitochondrion] ⇌ ethyl butanoate [cytoplasm]
   Note: added for FA ester pathways (PR #190)

126. hexyl acetate transport, mitochondrial
   hexyl acetate [mitochondrion] → hexyl acetate [cytoplasm]
   Note: added for FA ester pathways (PR #190)

127. ethyl decanoate transport, mitochondrial
   ethyl decanoate [mitochondrion] → ethyl decanoate [cytoplasm]
   Note: added for FA ester pathways (PR #190)

128. ethyl acetate transport, mitochondrial
   ethyl acetate [mitochondrion] → ethyl acetate [cytoplasm]
   Note: added for FA ester pathways (PR #190)

129. 1-propyl alcohol transport, mitochondrial
   propanol [mitochondrion] ⇌ propanol [cytoplasm]
   Note: added for FA ester pathways (PR #190)

130. methionol transport, mitochondrial
   methionol [mitochondrion] ⇌ methionol [cytoplasm]
   Note: added for FA ester pathways (PR #190)

131. tyrosol transport, mitochondrial
   tyrosol [mitochondrion] ⇌ tyrosol [cytoplasm]
   Note: added for FA ester pathways (PR #190)

132. ethyl propionate transport, mitochondrial
   ethyl propionate [mitochondrion] ⇌ ethyl propionate [cytoplasm]
   Note: added for FA ester pathways (PR #190)

133. polyphosphate transport, c-m
   H+ [cytoplasm] + polyphosphate [cytoplasm] ⇌ H+ [mitochondrion] + polyphosphate [mitochondrion]
   Note: Volatile esters and polyphosphate curation (PR #337)